Fatty acid elongation in Veillonella parvula
Subsystem of 29466.0 (lanl/friendlyNets), a genome-scale metabolic model of Veillonella parvula. It holds 6 reactions and 1 gene.
The model file names no subsystems; reactions are grouped by the subsystem or pathway that their identifiers have in BiGG, VMH, KEGG or MetaCyc, so a group may be only a fragment of its pathway.

1. Hexanoyl-CoA:acetyl-CoA C-acyltransferase, EC 2.3.1.16
   Hexanoyl-CoA + Acetyl-CoA <=> 3-Oxooctanoyl-CoA + CoA  (cytosol)
   Genes: WP_077708303.1

2. Octanoyl-CoA:acetyl-CoA C-acyltransferase, EC 2.3.1.16
   Octanoyl-CoA + Acetyl-CoA <=> 3-Oxodecanoyl-CoA + CoA  (cytosol)
   Genes: WP_077708303.1 or WP_077708303.1

3. myristoyl-CoA:acetylCoA C-myristoyltransferase, EC 2.3.1.155, 2.3.1.16
   Myristoyl-CoA + Acetyl-CoA <=> 3-Oxopalmitoyl-CoA + CoA  (cytosol)
   Genes: WP_077708303.1

4. Decanoyl-CoA:acetyl-CoA C-acyltransferase, EC 2.3.1.16
   Decanoyl-CoA + Acetyl-CoA <=> 3-Oxododecanoyl-CoA + CoA  (cytosol)
   Genes: WP_077708303.1 or WP_077708303.1

5. butanoyl-CoA:acetyl-CoA C-butanoyltransferase, EC 2.3.1.16, 2.3.1.9
   Butyryl-CoA + Acetyl-CoA <=> 3-Oxohexanoyl-CoA + CoA  (cytosol)
   Genes: WP_077708303.1 or WP_077708303.1

6. Lauroyl-CoA:acetyl-CoA C-acyltransferase, EC 2.3.1.16
   Lauroyl-CoA + Acetyl-CoA <=> 3-Oxotetradecanoyl-CoA + CoA  (cytosol)
   Genes: WP_077708303.1 or WP_077708303.1